Pentose phosphate pathway in Agrobacterium radiobacter (strain K84 / ATCC BAA-868)
Subsystem of Path2Models BMID000000141141, a genome-scale metabolic model of Agrobacterium radiobacter (strain K84 / ATCC BAA-868). It holds 34 reactions and 72 genes.
The model assigns no subsystems; reactions are grouped by the KEGG pathway of their KEGG reaction, so a group may be only a fragment of its pathway. Arrows are two-way because the pipeline did not curate directions.

- D-fructofuranose 1,6-bisphosphate(4-) <=> D-glyceraldehyde 3-phosphate + glycerone phosphate in the intracellular. D-fructose-1,6-bisphosphate D-glyceraldehyde-3-phosphate-lyase (glycerone-phosphate-forming) (EC 4.1.2.13), encoded by Arad_3734 or Arad_7471 or Arad_8983 or MetaCyc_GHU8_4228_MONOMER or MetaCyc_GHU8_4793_MONOMER or MetaCyc_GHU8_5113_MONOMER or MetaCyc_GHU8_5403_MONOMER or MetaCyc_GHU8_2900_MONOMER.
- pyruvate + D-glyceraldehyde 3-phosphate <=> 2-dehydro-3-deoxy-6-phosphonato-D-gluconate(3-) in the intracellular. 2-dehydro-3-deoxy-D-gluconate-6-phosphate D-glyceraldehyde-3-phosphate-lyase (EC 4.1.2.-, 4.1.2.14), encoded by Arad_3917 or MetaCyc_GHU8_3040_MONOMER.
- H(+) + 2-dehydro-3-deoxy-6-phosphonato-D-gluconate(3-) + ADP <=> ATP + 2-dehydro-3-deoxy-D-gluconate in the intracellular. ATP:2-dehydro-3-deoxy-D-gluconate 6-phosphotransferase (EC 2.7.1.45), encoded by Arad_3287 or MetaCyc_GHU8_2552_MONOMER.
- H2O + 2-dehydro-3-deoxy-6-phosphonato-D-gluconate(3-) <=> 6-phosphonatooxy-D-gluconate in the intracellular. 6-Phospho-D-gluconate hydro-lyase(2-dehydro-3-deoxy-6-phospho-D-gluconate-forming) (EC 4.2.1.12), encoded by Arad_0942 or MetaCyc_GHU8_738_MONOMER.
- CO(2) + D-ribulose 5-phosphate(2-) + NADPH <=> 6-phosphonatooxy-D-gluconate + NADP(+) in the intracellular. 6-phospho-D-gluconate:NADP+ 2-oxidoreductase (decarboxylating) (EC 1.1.1.-, 1.1.1.44), encoded by Arad_2442 or Arad_2660 or MetaCyc_GHU8_4023_MONOMER or MetaCyc_GHU8_5940_MONOMER or MetaCyc_GHU8_2061_MONOMER or MetaCyc_GHU8_2252_MONOMER or MetaCyc_GHU8_2758_MONOMER.
- H2O + 6-O-phosphono-D-glucono-1,5-lactone <=> H(+) + 6-phosphonatooxy-D-gluconate in the intracellular. 6-Phospho-D-glucono-1,5-lactone lactonohydrolase (EC 3.1.1.31), encoded by Arad_0943 or Arad_9705 or MetaCyc_GHU8_739_MONOMER.
- H(+) + 6-phosphonatooxy-D-gluconate + ADP <=> ATP + D-gluconate in the intracellular. ATP:D-Gluconate 6-phosphotransferase (EC 2.7.1.12), encoded by Arad_0989 or MetaCyc_GHU8_773_MONOMER.
- H2O + D-glucono-1,5-lactone <=> H(+) + D-gluconate in the intracellular. D-Glucono-1,5-lactone lactonohydrolase (EC 3.1.1.17), encoded by Arad_0839 or Arad_8419 or Arad_9676 or MetaCyc_GHU8_6486_MONOMER or MetaCyc_GHU8_4973_MONOMER or MetaCyc_GHU8_5945_MONOMER or MetaCyc_GHU8_860_MONOMER.
- H(+) + 6-phospho-2-dehydro-D-gluconate(3-) + NADPH <=> 6-phosphonatooxy-D-gluconate + NADP(+) in the intracellular. 6-phospho-D-gluconate:NADP+ 2-oxidoreductase (EC 1.1.1.43), no gene assigned.
- H(+) + 6-O-phosphono-D-glucono-1,5-lactone + NADPH <=> NADP(+) + beta-D-glucose 6-phosphate(2-) in the intracellular. D-glucose-6-phosphate:NADP+ 1-oxidoreductase (EC 1.1.1.49), encoded by Arad_0944 or Arad_1403 or MetaCyc_GHU8_740_MONOMER or MetaCyc_GHU8_1085_MONOMER.
- alpha-D-glucose 6-phosphate(2-) <=> beta-D-glucose 6-phosphate(2-) in the intracellular. alpha-D-Glucose 6-phosphate ketol-isomerase (EC 5.1.3.15, 5.3.1.9), encoded by Arad_0744.
- H2O + NADP(+) + D-glyceraldehyde 3-phosphate <=> 2 H(+) + 3-phospho-D-glycerate + NADPH in the intracellular. D-glyceraldehyde 3-phosphate:NADP+ oxidoreductase (EC 1.2.1.9), encoded by MetaCyc_GHU8_2896_MONOMER.
- H(+) + D-glucono-1,5-lactone + NADPH <=> beta-D-glucose + NADP(+) in the intracellular. beta-D-Glucose:NADP+ 1-oxoreductase (EC 1.1.1.119, 1.1.1.47), encoded by MetaCyc_GHU8_2449_MONOMER.
- D-glyceraldehyde 3-phosphate + acetaldehyde <=> 2-deoxy-D-ribofuranose 5-phosphate(2-) in the intracellular. 2-deoxy-D-ribose-5-phosphate acetaldehyde-lyase (D-glyceraldehyde-3-phosphate-forming) (EC 4.1.2.4), encoded by Arad_0346 or MetaCyc_GHU8_278_MONOMER.
- H(+) + 2-deoxy-D-ribofuranose 5-phosphate(2-) + ADP <=> ATP + Deoxyribose in the intracellular. R02750 (EC 2.7.1.15), encoded by Arad_0670 or Arad_9791.
- 2-deoxy-alpha-D-ribose 1-phosphate(2-) <=> 2-deoxy-D-ribofuranose 5-phosphate(2-) in the intracellular. 2-deoxy-D-ribose 1-phosphate 1,5-phosphomutase (EC 5.4.2.7), encoded by Arad_0353 or MetaCyc_GHU8_283_MONOMER.
- sedoheptulose 7-phosphate(2-) + D-glyceraldehyde 3-phosphate <=> D-xylulose 5-phosphate(2-) + D-ribose 5-phosphate in the intracellular. Sedoheptulose-7-phosphate:D-glyceraldehyde-3-phosphate glycolaldehyde transferase (EC 2.2.1.1), encoded by Arad_3727 or Arad_8183 or Arad_8184 or MetaCyc_GHU8_2895_MONOMER.
- H(+) + AMP + 5-phosphoribosyl diphosphate <=> ATP + D-ribose 5-phosphate in the intracellular. ATP:D-ribose-5-phosphate diphosphotransferase (EC 2.7.6.1), encoded by Arad_3185 or MetaCyc_GHU8_2469_MONOMER.
- alpha-D-ribose 1-phosphate(2-) <=> D-ribose 5-phosphate in the intracellular. D-Ribose 1,5-phosphomutase (EC 5.4.2.2, 5.4.2.7), encoded by Arad_0353 or Arad_3873 or MetaCyc_GHU8_283_MONOMER.
- H(+) + ADP + D-ribose 5-phosphate <=> ATP + beta-D-ribose in the intracellular. ATP:D-ribose 5-phosphotransferase (EC 2.7.1.15), encoded by Arad_0670 or Arad_9791.
- D-ribulose 5-phosphate(2-) <=> D-ribose 5-phosphate in the intracellular. D-ribose-5-phosphate aldose-ketose-isomerase (EC 5.3.1.20, 5.3.1.6), encoded by Arad_2687 or Arad_7453 or MetaCyc_GHU8_4214_MONOMER or MetaCyc_GHU8_2082_MONOMER.
- D-xylulose 5-phosphate(2-) <=> D-ribulose 5-phosphate(2-) in the intracellular. D-Ribulose-5-phosphate 3-epimerase (EC 5.1.3.1), encoded by Arad_2059 or Arad_2566 or Arad_9636 or MetaCyc_GHU8_5915_MONOMER or MetaCyc_GHU8_1586_MONOMER or MetaCyc_GHU8_1992_MONOMER.
- D-xylulose 5-phosphate(2-) + D-erythrose 4-phosphate(2-) <=> D-glyceraldehyde 3-phosphate + beta-D-fructofuranose 6-phosphate(2-) in the intracellular. D-Fructose 6-phosphate:D-glyceraldehyde-3-phosphate glycolaldehyde transferase (EC 2.2.1.1), encoded by Arad_3727 or Arad_8183 or Arad_8184 or MetaCyc_GHU8_2895_MONOMER.
- D-erythrose 4-phosphate(2-) + beta-D-fructofuranose 6-phosphate(2-) <=> sedoheptulose 7-phosphate(2-) + D-glyceraldehyde 3-phosphate in the intracellular. sedoheptulose-7-phosphate:D-glyceraldehyde-3-phosphate glyceronetransferase (EC 2.2.1.2), encoded by Arad_3999 or MetaCyc_GHU8_3095_MONOMER.
- H2O + acetyl phosphate(2-) + D-glyceraldehyde 3-phosphate <=> D-xylulose 5-phosphate(2-) + phosphate in the intracellular. D-Xylulose 5-phosphate D-glyceraldehyde-3-phosphate-lyase (adding phosphate; acetyl-phosphate-forming) (EC 4.1.2.22, 4.1.2.9), encoded by Arad_7568 or MetaCyc_GHU8_4303_MONOMER.
- beta-D-fructofuranose 6-phosphate(2-) <=> alpha-D-glucose 6-phosphate(2-) in the intracellular. alpha-D-Glucose 6-phosphate ketol-isomerase (EC 5.3.1.9), encoded by Arad_0744 or MetaCyc_GHU8_588_MONOMER.
- H(+) + D-fructofuranose 1,6-bisphosphate(4-) + ADP <=> ATP + beta-D-fructofuranose 6-phosphate(2-) in the intracellular. ATP:D-fructose-6-phosphate 1-phosphotransferase (EC 2.7.1.11), no gene assigned.
- H(+) + AMP + D-fructofuranose 1,6-bisphosphate(4-) <=> ADP + beta-D-fructofuranose 6-phosphate(2-) in the intracellular. ADP:D-fructose-6-phosphate 1-phosphotransferase (EC 2.7.1.146), no gene assigned.
- H2O + D-fructofuranose 1,6-bisphosphate(4-) <=> beta-D-fructofuranose 6-phosphate(2-) + phosphate in the intracellular. D-Fructose-1,6-bisphosphate 1-phosphohydrolase (EC 3.1.3.11), no gene assigned.
- 5-phosphoribosyl diphosphate + ADP <=> ATP + alpha-D-ribose 1,5-bisphosphate in the intracellular. ATP:ribose-1,5-bisphosphate phosphotransferase (EC 2.7.4.23), encoded by Arad_0272.
- D-glucono-1,5-lactone + Ubiquinol <=> D-glucopyranose + Ubiquinone in the intracellular. D-glucose:ubiquinone oxidoreductase (EC 1.1.5.2), encoded by Arad_7145 or Arad_9054.
- AH2 + D-glucono-1,5-lactone <=> D-glucopyranose + an oxidized electron acceptor in the intracellular. D-glucose:acceptor 1-oxidoreductase (EC 1.1.99.10, 1.1.99.35), encoded by Arad_7145 or Arad_9054 or MetaCyc_GHU8_2449_MONOMER.
- H(+) + 6-phospho-2-dehydro-D-gluconate(3-) + ADP <=> ATP + 2-dehydro-D-gluconate in the intracellular. ATP:2-dehydro-D-gluconate 6-phosphate (EC 2.7.1.13), no gene assigned.
- H(+) + 2-phospho-D-glycerate + ADP <=> D-glycerate + ATP in the intracellular. ATP:(R)-glycerate 2-phosphotransferase (EC 2.7.1.165, 2.7.1.31), encoded by MetaCyc_GHU8_6507_MONOMER.